PWY-8086-GS in an organism or community that the file does not name
Subsystem of filtered-Reactions.tbl (DriesClose/Validation-PaRMMoSaHN), a genome-scale metabolic model of an organism or community that the file does not name. It holds 9 reactions and 9 genes.

1. (S)-Lactate:NAD+ oxidoreductase, EC 1.1.1.27
   NAD + L-Lactate <-> H+ + Pyruvate + NADH  (cytosol)
   Genes: EGBHEG_05185 or EGBHEG_11055 or EGBHEG_18560
   KEGG R00703; MetaNetX MNXR101040

2. Pyruvate:carbon-dioxide ligase (ADP-forming), EC 6.4.1.1
   Pyruvate + ATP + H2CO3 -> Phosphate + H+ + ADP + Oxaloacetate  (cytosol)
   Genes: EGBHEG_05000 or EGBHEG_06090
   KEGG R00344; MetaNetX MNXR102391

3. (S)-malate hydro-lyase (fumarate-forming), EC 4.2.1.2
   L-Malate <-> H2O + Fumarate  (cytosol)
   Genes: EGBHEG_02865 or EGBHEG_15415 or EGBHEG_15620
   KEGG R01082; MetaNetX MNXR99705

4. fumarate reductase, EC 1.3.5.4
   Fumarate + Menaquinol 8 -> Succinate + Menaquinone 8  (cytosol)
   Genes: EGBHEG_01485

5. succinate dehydrogenase (menaquinol 7:0 proton), EC 1.3.5.4
   Fumarate [cytosol] + mql7 [extracellular space] <-> Succinate [cytosol] + Menaquinone 7 [extracellular space]
   Genes: EGBHEG_01485

6. fumarate reductase, EC 1.3.5.4
   Fumarate + 2-Demethylmenaquinol 8 -> Succinate + 2-Demethylmenaquinone 8  (cytosol)
   Genes: EGBHEG_01485

7. fumarate reductase, EC 1.3.5.4
   Fumarate + Menaquinol6 -> Succinate + Menaquinone6  (cytosol)
   Genes: EGBHEG_01485

8. succinate dehydrogenase (methylmenaquinol 7: 0proton), EC 1.3.5.4
   Fumarate [cytosol] + methymenaquinol 7 [extracellular space] -> Succinate [cytosol] + methylmenaquinone 7 [extracellular space]
   Genes: EGBHEG_01485

9. 3-Mercaptolactate:NAD+ oxidoreductase, EC 1.1.1.27
   NAD + 3-Mercaptolactate <-> H+ + NADH + Mercaptopyruvate  (cytosol)
   Genes: EGBHEG_05185 or EGBHEG_11055 or EGBHEG_18560
   KEGG R03104; MetaNetX MNXR107949